Glycine, serine, alanine, and threonine metabolism in Acinetobacter pittii ANC 3678
Subsystem of AGORA2 Acinetobacter pittii ANC 3678, a genome-scale metabolic model of Acinetobacter pittii ANC 3678, version 2.01. It holds 23 reactions and 40 genes.

1. Aminoacetone:Oxygen Oxidoreductase (Deaminating) (Flavin-Containing), EC 1.4.3.21, 1.4.3.4, 1.4.3.6
   ammonioacetone + H2O + O2 => Hydrogen peroxide + methylglyoxal + Ammonium  (cytosol)
   Genes: F930_RS15360

2. O3-acetyl-L-serine:pyrazole 1-(2-amino-2-carboxyethyl)transferase
   O-Acetyl-L-serine + Pyrazole <=> Acetate + beta-Pyrazol-1-ylalanine + H+  (cytosol)
   Genes: WP_002121042.1

3. aspartate kinase, irreversible
   L-aspartate + ATP => 4-Phospho-L-aspartate + ADP  (cytosol)
   Genes: 1217673.3.2631.peg

4. aspartate-semialdehyde dehydrogenase, EC 1.2.1.11
   L-Aspartate 4-semialdehyde + NADP+ + phosphate <=> 4-Phospho-L-aspartate + H+ + NADPH  (cytosol)
   Genes: 1217673.3.338_2.peg

5. choline dehydrogenase, EC 1.1.1.-, 1.1.1.1
   Choline + NAD+ => betaine aldehyde + H+ + NADH  (cytosol)
   Genes: (F930_RS19945 or WP_005070767.1) or (WP_001038512.1 or WP_002118084.1 or F930_RS14405 or F930_RS05870 or F930_RS14110 or WP_000931664.1 or F930_RS08620 or WP_002126642.1)

6. betaine-aldehyde dehydrogenase, EC 1.2.1.8
   betaine aldehyde + H2O + NAD+ => glycine betaine + 2 H+ + NADH  (cytosol)
   Genes: F930_RS19940

7. betaine-aldehyde dehydrogenase, EC 1.2.1.8
   betaine aldehyde + H2O + NADP+ => glycine betaine + 2 H+ + NADPH  (cytosol)
   Genes: F930_RS19940

8. glycerate dehydrogenase, EC 1.1.1.29
   H+ + 3-hydroxypyruvate + NADH <=> D-glycerate + NAD+  (cytosol)
   Genes: (F930_RS13295 or F930_RS21465) or (F930_RS21465 or F930_RS13295) or (F930_RS13295 or F930_RS21465)

9. Glycerate dehydrogenase (NADP), EC 1.1.1.79, 1.1.1.81
   H+ + 3-hydroxypyruvate + NADPH <=> D-glycerate + NADP+  (cytosol)
   Genes: (F930_RS21465 or F930_RS13295) or (F930_RS13295 or F930_RS21465)

10. homoserine dehydrogenase (NADH), EC 1.1.1.3
   L-homoserine + NAD+ <=> L-Aspartate 4-semialdehyde + H+ + NADH  (cytosol)
   Genes: 1217673.3.154.peg or 1217673.3.2037.peg

11. homoserine dehydrogenase (NADPH), EC 1.1.1.3
   L-homoserine + NADP+ <=> L-Aspartate 4-semialdehyde + H+ + NADPH  (cytosol)
   Genes: 1217673.3.154.peg or 1217673.3.2037.peg

12. homoserine kinase, EC 2.7.1.39
   ATP + L-homoserine => ADP + H+ + O-phosphonato-L-homoserine(2-)  (cytosol)
   Genes: 1217673.3.3615_6.peg or 1217673.3.795_6.peg

13. Threonine Synthase, EC 4.2.3.1
   H2O + O-phosphonato-L-homoserine(2-) => phosphate + L-threonine  (cytosol)
   Genes: 1217673.3.153.peg

14. L-Threonine Deaminase, EC 4.3.1.19
   L-threonine => 2-Oxobutanoate + Ammonium  (cytosol)
   Genes: 1217673.3.1858_3.peg or 1217673.3.3597_2.peg

15. O-carbamoyl-L-serine ammonia-lyase (decarboxylating; pyruvate-forming)
   H2O + H+ + O-Carbamoyl-L-serine <=> CO2 + 2 Ammonium + Pyruvate  (cytosol)
   Genes: WP_002114276.1

16. 3-Phospho-D-glycerateNAD+ 2-oxidoreductase, EC 1.1.1.95
   3-Phospho-D-glycerate + NAD+ <=> 3-phosphonatooxypyruvate(3-) + H+ + NADH  (cytosol)
   Genes: 1217673.3.886.peg

17. Phosphoserine Transaminase, EC 2.6.1.52
   3-phosphonatooxypyruvate(3-) + L-glutamate => 2-Oxoglutarate + O-Phospho-L-serine  (cytosol)
   Genes: 1217673.3.1144_2.peg

18. Phosphoserine Phosphatase (L-Serine), EC 3.1.3.3
   H2O + O-Phospho-L-serine => phosphate + L-serine  (cytosol)
   Genes: 1217673.3.1229_4.peg or 1217673.3.2484_4.peg or 1217673.3.321_4.peg or 1217673.3.634_4.peg or 1217673.3.998_4.peg

19. Glycine Hydroxymethyltransferase, Reversible, EC 2.1.2.1
   L-serine + 5,6,7,8-Tetrahydrofolate <=> Glycine + H2O + 5,10-Methylenetetrahydrofolate  (cytosol)
   Genes: 1217673.3.1452.peg

20. glycine-cleavage complex, EC 1.4.4.2
   Glycine + H+ + Lipoylprotein => S-Aminomethyldihydrolipoylprotein + CO2  (cytosol)
   Genes: F930_RS10895

21. glycine cleavage complex, EC 2.1.2.10
   S-Aminomethyldihydrolipoylprotein + 5,6,7,8-Tetrahydrofolate => Dihydrolipolprotein + 5,10-Methylenetetrahydrofolate + Ammonium  (cytosol)
   Genes: (unknown gene and F930_RS16665) or (F930_RS11540 or WP_005067747.1)

22. glycine-cleavage complex, EC 1.8.1.4
   Dihydrolipolprotein + NAD+ => H+ + Lipoylprotein + NADH  (cytosol)
   Genes: F930_RS04615 or (F930_RS16665 and F930_RS10895) or (unknown gene and F930_RS16665 and unknown gene)

23. d_Serine deaminase, EC 4.3.1.18
   D-serine => Ammonium + Pyruvate  (cytosol)
   Genes: F930_RS19700 or WP_005070663.1

Genes: F930_RS15360, WP_002121042.1, 1217673.3.338_2.peg, 1217673.3.2631.peg, F930_RS19940, F930_RS19945, WP_005070767.1, WP_001038512.1, WP_002118084.1, F930_RS14405, F930_RS05870, F930_RS14110, WP_000931664.1, F930_RS08620, WP_002126642.1, F930_RS10895, F930_RS16665, F930_RS11540, WP_005067747.1, F930_RS04615, 1217673.3.1452.peg, F930_RS13295, F930_RS21465, 1217673.3.154.peg, 1217673.3.2037.peg, 1217673.3.3615_6.peg, 1217673.3.795_6.peg, WP_002114276.1, 1217673.3.886.peg, 1217673.3.1144_2.peg, 1217673.3.1229_4.peg, 1217673.3.2484_4.peg, 1217673.3.321_4.peg, 1217673.3.634_4.peg, 1217673.3.998_4.peg, F930_RS19700, WP_005070663.1, 1217673.3.1858_3.peg, 1217673.3.3597_2.peg, 1217673.3.153.peg